CHONDROITIN SYNTHESIS in an organism or community that the file does not name
Subsystem of reduced_model_S9 (LewisLabUCSD/iCHO3K), a genome-scale metabolic model of an organism or community that the file does not name. It holds 44 reactions and 40 genes.

- udpgalactose + xyl-l-ser (protein) => H+ + udp c9h11n2o12p2 + gal-xyl-l-ser (protein) in the Golgi apparatus. UDP-D-galactose:D-xylose galactosyltransferase, Golgi apparatus, encoded by B4galt7.
- udpgalactose + gal-xyl-l-ser (protein) => H+ + udp c9h11n2o12p2 + (gal)2-xyl-l-ser (protein) in the Golgi apparatus. UDP-D-galactose:galactosylxylose galactosyltransferase, Golgi apparatus (EC 2.4.1.134), encoded by B3galt6.
- udp-d-glucuronate + (gal)2-xyl-l-ser (protein) => H+ + udp c9h11n2o12p2 + chondroitin sulfate/heparan sulfate linkage region (glca-(gal)2-xyl-l-ser (protein)) in the Golgi apparatus. UDP-D-glucuronate:galactosylgalactosylxylose glucuronosyltransferase, Golgi apparatus, encoded by B3gat1 or B3gat3 or B3gat2.
- udp-n-acetyl-d-galactosamine + chondroitin sulfate/heparan sulfate linkage region (glca-(gal)2-xyl-l-ser (protein)) => H+ + udp c9h11n2o12p2 + chondroitin sulfate precursor (galnac-glca-(gal)2-xyl-l-ser (protein)) in the Golgi apparatus. UDPGal-chondroitin acetylgalactosaminyltransferase I, Golgi, encoded by Csgalnact1 or Csgalnact2.
- 2 3'-phosphoadenosine 5'-phosphosulfate; (2r,3s,4r,5r)-5-(6-amino-9h-purin-9-yl)-4-hydroxy-2-({[(sulfonatooxy)phosphinato]oxy}methyl)oxolan-3-yl phosphate + chondroitin sulfate precursor (galnac-glca-(gal)2-xyl-l-ser (protein)) => 2 H+ + 2 adenosine 3',5'-bismonophosphate + chondroitin sulfate a (galnac4s-glca), b (idoa2s-galnac4s), and e (galnac4,6dis-glca), precursor 1 in the Golgi apparatus. chondroitin 4-sulfotransferase, Golgi apparatus, encoded by Chst12 or Chst14 or Chst13 or Chst11.
- udp-d-glucuronate + chondroitin sulfate a (galnac4s-glca), b (idoa2s-galnac4s), and e (galnac4,6dis-glca), precursor 1 => H+ + udp c9h11n2o12p2 + chondroitin sulfate a (galnac4s-glca) and b (idoa2s-galnac4s), precursor 2 in the Golgi apparatus. chondroitin glucuronyltransferase II, Golgi apparatus, encoded by (Chsy1 and Chpf) or (Chsy3 and Chpf) or (Chsy1 and Chpf2) or (Chsy3 and Chpf2).
- udp-n-acetyl-d-glucosamine + chondroitin sulfate a (galnac4s-glca) and b (idoa2s-galnac4s), precursor 2 => H+ + udp c9h11n2o12p2 + chondroitin sulfate a (galnac4s-glca) and b (idoa2s-galnac4s), precursor 3 in the Golgi apparatus. uridine diphosphoacetylgalactosamine-chondroitin acetylgalactosaminyltransferase II, Golgi, encoded by (Chsy1 and Chpf) or (Chsy3 and Chpf) or Csgalnact2 or Csgalnact1.
- chondroitin sulfate a (galnac4s-glca) and b (idoa2s-galnac4s), precursor 3 => chondroitin sulfate b (idoa2s-galnac4s), precursor 4 in the Golgi apparatus. chondroitin-glucuronate 5-epimerase, encoded by Dse.
- 3'-phosphoadenosine 5'-phosphosulfate; (2r,3s,4r,5r)-5-(6-amino-9h-purin-9-yl)-4-hydroxy-2-({[(sulfonatooxy)phosphinato]oxy}methyl)oxolan-3-yl phosphate + chondroitin sulfate b (idoa2s-galnac4s), precursor 4 => H+ + adenosine 3',5'-bismonophosphate + chondroitin sulfate b (idoa2s-galnac4s), precursor 5 in the Golgi apparatus. chondroitin 4-sulfotransferase, Golgi apparatus, encoded by Chst12 or Chst14 or Chst13 or Chst11.
- 3'-phosphoadenosine 5'-phosphosulfate; (2r,3s,4r,5r)-5-(6-amino-9h-purin-9-yl)-4-hydroxy-2-({[(sulfonatooxy)phosphinato]oxy}methyl)oxolan-3-yl phosphate + chondroitin sulfate b (idoa2s-galnac4s), precursor 5 => H+ + adenosine 3',5'-bismonophosphate + chondroitin sulfate b / dermatan sulfate (idoa2s-galnac4s) proteoglycan in the Golgi apparatus. uronyl 2-sulfotransferase, Golgi, encoded by Ust.
- 3'-phosphoadenosine 5'-phosphosulfate; (2r,3s,4r,5r)-5-(6-amino-9h-purin-9-yl)-4-hydroxy-2-({[(sulfonatooxy)phosphinato]oxy}methyl)oxolan-3-yl phosphate + chondroitin sulfate a (galnac4s-glca) and b (idoa2s-galnac4s), precursor 3 => H+ + adenosine 3',5'-bismonophosphate + chondroitin sulfate a (galnac4s-glca) proteoglycan in the Golgi apparatus. chondroitin 4-sulfotransferase, Golgi apparatus, encoded by Chst12 or Chst14 or Chst13 or Chst11.
- 2 3'-phosphoadenosine 5'-phosphosulfate; (2r,3s,4r,5r)-5-(6-amino-9h-purin-9-yl)-4-hydroxy-2-({[(sulfonatooxy)phosphinato]oxy}methyl)oxolan-3-yl phosphate + chondroitin sulfate a (galnac4s-glca), b (idoa2s-galnac4s), and e (galnac4,6dis-glca), precursor 1 => 2 H+ + 2 adenosine 3',5'-bismonophosphate + chondroitin sulfate e (galnac4,6dis-glca), precursor 2 in the Golgi apparatus. chondroitin 6-sulfotransferase, Golgi apparatus, encoded by Chst7.
- udp-d-glucuronate + chondroitin sulfate e (galnac4,6dis-glca), precursor 2 => H+ + udp c9h11n2o12p2 + chondroitin sulfate e (galnac4,6dis-glca), precursor 3 in the Golgi apparatus. chondroitin glucuronyltransferase II, Golgi apparatus, encoded by (Chsy1 and Chpf) or (Chsy3 and Chpf) or (Chsy1 and Chpf2) or (Chsy3 and Chpf2).
- udp-n-acetyl-d-glucosamine + chondroitin sulfate e (galnac4,6dis-glca), precursor 3 => H+ + udp c9h11n2o12p2 + chondroitin sulfate e (galnac4,6dis-glca), precursor 4 in the Golgi apparatus. uridine diphosphoacetylgalactosamine-chondroitin acetylgalactosaminyltransferase II, Golgi, encoded by (Chsy1 and Chpf) or (Chsy3 and Chpf) or Csgalnact2 or Csgalnact1.
- 3'-phosphoadenosine 5'-phosphosulfate; (2r,3s,4r,5r)-5-(6-amino-9h-purin-9-yl)-4-hydroxy-2-({[(sulfonatooxy)phosphinato]oxy}methyl)oxolan-3-yl phosphate + chondroitin sulfate e (galnac4,6dis-glca), precursor 4 => H+ + adenosine 3',5'-bismonophosphate + chondroitin sulfate e (galnac4,6dis-glca), precursor 5a in the Golgi apparatus. chondroitin 4-sulfotransferase, Golgi apparatus, encoded by Chst12 or Chst14 or Chst13 or Chst11.
- 3'-phosphoadenosine 5'-phosphosulfate; (2r,3s,4r,5r)-5-(6-amino-9h-purin-9-yl)-4-hydroxy-2-({[(sulfonatooxy)phosphinato]oxy}methyl)oxolan-3-yl phosphate + chondroitin sulfate e (galnac4,6dis-glca), precursor 5a => H+ + adenosine 3',5'-bismonophosphate + chondroitin sulfate e (galnac4,6dis-glca) proteoglycan in the Golgi apparatus. chondroitin 6-sulfotransferase, Golgi apparatus, encoded by Chst7.
- 3'-phosphoadenosine 5'-phosphosulfate; (2r,3s,4r,5r)-5-(6-amino-9h-purin-9-yl)-4-hydroxy-2-({[(sulfonatooxy)phosphinato]oxy}methyl)oxolan-3-yl phosphate + chondroitin sulfate e (galnac4,6dis-glca), precursor 4 => H+ + adenosine 3',5'-bismonophosphate + chondroitin sulfate e (galnac4,6dis-glca), precursor 5b in the Golgi apparatus. chondroitin 6-sulfotransferase, Golgi apparatus, encoded by Hs6st3 or Hs6st1 or Hs6st2.
- 3'-phosphoadenosine 5'-phosphosulfate; (2r,3s,4r,5r)-5-(6-amino-9h-purin-9-yl)-4-hydroxy-2-({[(sulfonatooxy)phosphinato]oxy}methyl)oxolan-3-yl phosphate + chondroitin sulfate e (galnac4,6dis-glca), precursor 5b => H+ + adenosine 3',5'-bismonophosphate + chondroitin sulfate e (galnac4,6dis-glca) proteoglycan in the Golgi apparatus. chondroitin 4-sulfotransferase, Golgi apparatus, no gene assigned.
- 2 3'-phosphoadenosine 5'-phosphosulfate; (2r,3s,4r,5r)-5-(6-amino-9h-purin-9-yl)-4-hydroxy-2-({[(sulfonatooxy)phosphinato]oxy}methyl)oxolan-3-yl phosphate + chondroitin sulfate precursor (galnac-glca-(gal)2-xyl-l-ser (protein)) => 2 H+ + 2 adenosine 3',5'-bismonophosphate + chondroitin sulfate c (galnac6s-glca) and d (glcnac6s-glca2s), precursor 1 in the Golgi apparatus. chondroitin 6-sulfotransferase, Golgi apparatus, encoded by Hs6st3 or Hs6st1 or Hs6st2.
- udp-d-glucuronate + chondroitin sulfate c (galnac6s-glca) and d (glcnac6s-glca2s), precursor 1 => H+ + udp c9h11n2o12p2 + chondroitin sulfate c (galnac6s-glca), precursor 2 in the Golgi apparatus. chondroitin glucuronyltransferase II, Golgi apparatus, encoded by (Chsy1 and Chpf) or (Chsy3 and Chpf) or (Chsy1 and Chpf2) or (Chsy3 and Chpf2).
- udp-n-acetyl-d-glucosamine + chondroitin sulfate c (galnac6s-glca), precursor 2 => H+ + udp c9h11n2o12p2 + chondroitin sulfate c (galnac6s-glca), precursor 3 in the Golgi apparatus. uridine diphosphoacetylgalactosamine-chondroitin acetylgalactosaminyltransferase II, Golgi, encoded by (Chsy1 and Chpf) or (Chsy3 and Chpf) or Csgalnact2 or Csgalnact1.
- 3'-phosphoadenosine 5'-phosphosulfate; (2r,3s,4r,5r)-5-(6-amino-9h-purin-9-yl)-4-hydroxy-2-({[(sulfonatooxy)phosphinato]oxy}methyl)oxolan-3-yl phosphate + chondroitin sulfate c (galnac6s-glca), precursor 3 => H+ + adenosine 3',5'-bismonophosphate + chondroitin sulfate c (galnac6s-glca) proteoglycan in the Golgi apparatus. chondroitin 6-sulfotransferase, Golgi apparatus, encoded by Hs6st3 or Hs6st1 or Hs6st2.
- 3'-phosphoadenosine 5'-phosphosulfate; (2r,3s,4r,5r)-5-(6-amino-9h-purin-9-yl)-4-hydroxy-2-({[(sulfonatooxy)phosphinato]oxy}methyl)oxolan-3-yl phosphate + chondroitin sulfate c (galnac6s-glca) and d (glcnac6s-glca2s), precursor 1 => H+ + adenosine 3',5'-bismonophosphate + chondroitin sulfate d (glcnac6s-glca2s) precursor 2 in the Golgi apparatus. chondroitin 2-sulfotransferase, Golgi, encoded by Ust.
- udp-d-glucuronate + chondroitin sulfate d (glcnac6s-glca2s) precursor 2 => H+ + udp c9h11n2o12p2 + chondroitin sulfate d (glcnac6s-glca2s), precursor 3 in the Golgi apparatus. chondroitin glucuronyltransferase II, Golgi apparatus, encoded by (Chsy1 and Chpf) or (Chsy3 and Chpf) or (Chsy1 and Chpf2) or (Chsy3 and Chpf2).
- udp-n-acetyl-d-glucosamine + chondroitin sulfate d (glcnac6s-glca2s), precursor 3 => H+ + udp c9h11n2o12p2 + chondroitin sulfate d (glcnac6s-glca2s), precursor 4 in the Golgi apparatus. uridine diphosphoacetylgalactosamine-chondroitin acetylgalactosaminyltransferase II, Golgi, encoded by (Chsy1 and Chpf) or (Chsy3 and Chpf) or Csgalnact2 or Csgalnact1.
- 3'-phosphoadenosine 5'-phosphosulfate; (2r,3s,4r,5r)-5-(6-amino-9h-purin-9-yl)-4-hydroxy-2-({[(sulfonatooxy)phosphinato]oxy}methyl)oxolan-3-yl phosphate + chondroitin sulfate d (glcnac6s-glca2s), precursor 4 => H+ + adenosine 3',5'-bismonophosphate + chondroitin sulfate d (glcnac6s-glca2s), precursor 5 in the Golgi apparatus. chondroitin 6-sulfotransferase, Golgi apparatus, encoded by Hs6st3 or Hs6st1 or Hs6st2.
- 3'-phosphoadenosine 5'-phosphosulfate; (2r,3s,4r,5r)-5-(6-amino-9h-purin-9-yl)-4-hydroxy-2-({[(sulfonatooxy)phosphinato]oxy}methyl)oxolan-3-yl phosphate + chondroitin sulfate d (glcnac6s-glca2s), precursor 5 => H+ + adenosine 3',5'-bismonophosphate + chondroitin sulfate d (glcnac6s-glca2s) proteoglycan in the Golgi apparatus. chondroitin 2-sulfotransferase, Golgi, encoded by Ust.
- udp-n-acetyl-d-glucosamine + chondroitin sulfate/heparan sulfate linkage region (glca-(gal)2-xyl-l-ser (protein)) => H+ + udp c9h11n2o12p2 + heparan sulfate, precursor 1 in the Golgi apparatus. alpha-N-acetylglucosaminyltransferase I, Golgi apparatus, encoded by Extl3 or Extl2.
- udp-d-glucuronate + heparan sulfate, precursor 1 => H+ + udp c9h11n2o12p2 + heparan sulfate, precursor 2 in the Golgi apparatus. heparan glucuronyltransferase II, encoded by Ext1 and Ext2.
- udp-n-acetyl-d-glucosamine + heparan sulfate, precursor 2 => H+ + udp c9h11n2o12p2 + heparan sulfate, precursor 3 in the Golgi apparatus. Alpha-N-acetylglucosaminyltransferase II, encoded by (Extl3 or Extl1 or Ext1) and Ext2.
- udp-d-glucuronate + heparan sulfate, precursor 3 => H+ + udp c9h11n2o12p2 + heparan sulfate, precursor 4 in the Golgi apparatus. heparan glucuronyltransferase II, encoded by Ext1 and Ext2.
- udp-n-acetyl-d-glucosamine + heparan sulfate, precursor 4 => H+ + udp c9h11n2o12p2 + heparan sulfate, precursor 5 in the Golgi apparatus. alpha-N-acetylglucosaminyltransferase II, encoded by (Extl3 or Extl1 or Ext1) and Ext2.
- udp-d-glucuronate + heparan sulfate, precursor 5 => H+ + udp c9h11n2o12p2 + heparan sulfate, precursor 6 in the Golgi apparatus. heparan glucuronyltransferase II, encoded by Ext1 and Ext2.
- udp-n-acetyl-d-glucosamine + heparan sulfate, precursor 6 => H+ + udp c9h11n2o12p2 + heparan sulfate, precursor 7 in the Golgi apparatus. alpha-N-acetylglucosaminyltransferase II, encoded by (Extl3 or Extl1 or Ext1) and Ext2.
- udp-d-glucuronate + heparan sulfate, precursor 7 => H+ + udp c9h11n2o12p2 + heparan sulfate, precursor 8 in the Golgi apparatus. heparan glucuronyltransferase II, encoded by Ext1 and Ext2.
- udp-n-acetyl-d-glucosamine + heparan sulfate, precursor 8 => H+ + udp c9h11n2o12p2 + heparan sulfate, precursor 9 in the Golgi apparatus. alpha-N-acetylglucosaminyltransferase II, encoded by (Extl3 or Extl1 or Ext1) and Ext2.
- 4 h2o + 4 3'-phosphoadenosine 5'-phosphosulfate; (2r,3s,4r,5r)-5-(6-amino-9h-purin-9-yl)-4-hydroxy-2-({[(sulfonatooxy)phosphinato]oxy}methyl)oxolan-3-yl phosphate + heparan sulfate, precursor 9 => 4 H+ + 4 adenosine 3',5'-bismonophosphate + 4 acetate + heparan sulfate, precursor 10 in the Golgi apparatus. GlcNAc N-deacetylase / N-sulfotransferase, encoded by LOC100758983 or LOC100762108 or Ndst1 or Ndst2.
- heparan sulfate, precursor 10 => heparan sulfate, precursor 11 in the Golgi apparatus. heparosan-N-sulfate-glucuronate 5-epimerase, encoded by Glce.
- 2 3'-phosphoadenosine 5'-phosphosulfate; (2r,3s,4r,5r)-5-(6-amino-9h-purin-9-yl)-4-hydroxy-2-({[(sulfonatooxy)phosphinato]oxy}methyl)oxolan-3-yl phosphate + heparan sulfate, precursor 11 => 2 H+ + 2 adenosine 3',5'-bismonophosphate + heparan sulfate, precursor 12 in the Golgi apparatus. uronyl 2-sulfotransferase, Golgi, encoded by LOC100760748.
- 3 3'-phosphoadenosine 5'-phosphosulfate; (2r,3s,4r,5r)-5-(6-amino-9h-purin-9-yl)-4-hydroxy-2-({[(sulfonatooxy)phosphinato]oxy}methyl)oxolan-3-yl phosphate + heparan sulfate, precursor 12 => 3 H+ + 3 adenosine 3',5'-bismonophosphate + heparan sulfate, precursor 13 in the Golgi apparatus. heparan sulfate 6-sulfotransferase, Golgi apparatus, encoded by Hs6st3 or Hs6st1 or Hs6st2.
- 3'-phosphoadenosine 5'-phosphosulfate; (2r,3s,4r,5r)-5-(6-amino-9h-purin-9-yl)-4-hydroxy-2-({[(sulfonatooxy)phosphinato]oxy}methyl)oxolan-3-yl phosphate + heparan sulfate, precursor 13 => H+ + adenosine 3',5'-bismonophosphate + heparan sulfate, precursor 14 in the Golgi apparatus. heparin-glucosamine 3-O-sulfotransferase, encoded by Hs3st1 or Hs3st2 or LOC100770573 or Hs3st5 or Hs3st6.
- 3'-phosphoadenosine 5'-phosphosulfate; (2r,3s,4r,5r)-5-(6-amino-9h-purin-9-yl)-4-hydroxy-2-({[(sulfonatooxy)phosphinato]oxy}methyl)oxolan-3-yl phosphate + heparan sulfate, precursor 14 => H+ + adenosine 3',5'-bismonophosphate + heparan sulfate, precursor 15 in the Golgi apparatus. heparin-glucosamine 3-O-sulfotransferase, encoded by Hs3st1 or Hs3st2 or LOC100770573 or Hs3st5 or Hs3st6.
- 3'-phosphoadenosine 5'-phosphosulfate; (2r,3s,4r,5r)-5-(6-amino-9h-purin-9-yl)-4-hydroxy-2-({[(sulfonatooxy)phosphinato]oxy}methyl)oxolan-3-yl phosphate + heparan sulfate, precursor 15 => H+ + adenosine 3',5'-bismonophosphate + heparan sulfate proteoglycan in the Golgi apparatus. heparin-glucosamine 3-O-sulfotransferase, encoded by Hs3st1 or Hs3st2 or LOC100770573 or Hs3st5 or Hs3st6.
- udp-d-xylose + protein-linked serine residue (glycosaminoglycan attachment site) => H+ + udp c9h11n2o12p2 + xyl-l-ser (protein) in the endoplasmic reticulum. UDP-xylose:protein xylosyltransferase, endoplasmic reticulum, encoded by Xylt1 or Xylt2 or LOC107980432.

Genes: Csgalnact1, Csgalnact2, Chsy1, Chpf, Chsy3, B3galt6, B4galt7, Dse, Glce, Chpf2, Ext1, Ext2, B3gat1, B3gat3, B3gat2, LOC100758983, LOC100762108, Ndst1, Ndst2, Extl3, Extl2, Extl1, Ust, LOC100760748, Hs3st1, Hs3st2, LOC100770573, Hs3st5, Hs3st6, Chst12, Chst14, Chst13, Chst11, Hs6st3, Hs6st1, Hs6st2, Chst7, Xylt1, Xylt2, LOC107980432